One subsystem of AGORA2 Escherichia coli PA38, a genome-scale metabolic model of Escherichia coli PA38, version 2.01: 14 reactions and 15 genes.

1. arabinose-5-phosphate isomerase, EC 5.3.1.13
   D-ribulose 5-phosphate(2-) ⇌ D-Arabinose 5-phosphate  (cytosol)
   Genes: BC11_RS06545

2. altronate hydrolase, EC 4.2.1.7
   D-Altronate → 2-Dehydro-3-deoxy-D-gluconate + H2O  (cytosol)
   Genes: BC11_RS07070

3. 2-dehydro-3-deoxygluconokinase, EC 2.7.1.178, 2.7.1.45
   2-Dehydro-3-deoxy-D-gluconate + ATP → 2-Dehydro-3-deoxy-D-gluconate 6-phosphate + ADP + H+  (cytosol)
   Genes: BC11_RS04940

4. L-arabinose isomerase, EC 5.3.1.4
   L-arabinose ⇌ L-Ribulose  (cytosol)
   Genes: BC11_RS24450

5. glucuronate isomerase (D-glucuronate), EC 5.3.1.12
   D-glucuronate ⇌ D-Fructuronate  (cytosol)
   Genes: BC11_RS07065

6. Mannonate oxidoreductase, EC 1.1.1.57
   D-Mannonate + NAD+ ⇌ D-Fructuronate + H+ + NADH  (cytosol)
   Genes: BC11_RS15070 or BC11_RS00880

7. glucuronate isomerase (D-galacturonate), EC 5.3.1.12
   D-Galacturonate ⇌ D-Tagaturonate  (cytosol)
   Genes: BC11_RS07065

8. tagaturonate reductase, EC 1.1.1.58
   D-Altronate + NAD+ ⇌ H+ + NADH + D-Tagaturonate  (cytosol)
   Genes: BC11_RS15185

9. 3-keto-L-gulonate 6-phosphate decarboxylase, EC 4.1.1.85
   3-keto-L-gulonate-6-phosphate + H+ → CO2 + L-Xylulose 5-phosphate  (cytosol)
   Genes: BC11_RS01380

10. L-ribulose-5-phosphate 3-epimerase, EC 5.1.3.22, 5.-.-.-
   L-Ribulose 5-phosphate ⇌ L-Xylulose 5-phosphate  (cytosol)
   Genes: 1005506.3.3953_38.peg or 1005506.3.4888_37.peg

11. D-mannonate hydrolyase, EC 4.2.1.8
   D-Mannonate → 2-Dehydro-3-deoxy-D-gluconate + H2O  (cytosol)
   Genes: BC11_RS00885

12. L-ribulose-phosphate 4-epimerase, EC 5.1.3.4
   L-Ribulose 5-phosphate ⇌ D-xylulose 5-phosphate(2-)  (cytosol)
   Genes: BC11_RS24455

13. Rhamnulokinase, EC 2.7.1.5
   ATP + L-xylulose ⇌ ADP + H+ + L-Xylulose 1-phosphate  (cytosol)
   Genes: BC11_RS02950

14. xylose isomerase, EC 5.3.1.5
   aldehydo-D-xylose ⇌ D-xylulose  (cytosol)
   Genes: BC11_RS04705

Subsystem: Pentose and glucuronate interconversions